Plant polysaccharide degradation in Bifidobacterium longum infantis 157F-NC
Subsystem of AGORA 1.03 Bifidobacterium longum infantis 157F-NC, a genome-scale metabolic model of Bifidobacterium longum infantis 157F-NC. It holds 7 reactions and 8 genes.

1. arabinotriose arabinosidase (ARABASE3e)
   Arabinotriose + 2 Water -> 3 L-arabinose  (extracellular space)
   Genes: 565040.3.peg.1758 or 565040.3.peg.474 or 565040.3.peg.506 or 565040.3.peg.91

2. Alpha-galactosidase (EC 3.2.1.22) (MANA4)
   Water + mannotriose (beta-1,4) <-> D-Galactose + Melibiose  (cytosol)
   Genes: 565040.3.peg.1985

3. a-galactosidase (stachyose) (STYSGH)
   Water + Stachyose <-> D-Galactose + Raffinose  (cytosol)
   Genes: 565040.3.peg.1985

4. Raffinose galactohydrolase (RAFGH), EC 3.2.1, 3.2.1.22
   Water + Raffinose -> D-Galactose + Sucrose  (cytosol)
   Genes: 565040.3.peg.1985

5. sucrose hydrolyzing enzyme (SUCR), EC 2.4.1.10, 2.4.1.4, 2.4.1.9
   Water + Sucrose -> D-Fructose + D-glucose  (cytosol)
   Genes: 565040.3.peg.1980 or 565040.3.peg.2030

6. raffinose hydrolyzing enzyme (RAFH), EC 3.2.1.26
   Water + Raffinose -> D-Fructose + Melibiose  (cytosol)
   Genes: 565040.3.peg.1421

7. a-galactosidase (melibiose) (GALS3), EC 3.2.1.22
   Water + Melibiose -> D-Galactose + D-glucose  (cytosol)
   Genes: 565040.3.peg.1985